One subsystem of AGORA2 Citrobacter freundii GTC 09629, a genome-scale metabolic model of Citrobacter freundii GTC 09629, version 2.01: 13 reactions and 15 genes.

1. adenylsuccinate lyase, EC 4.3.2.2
   N6-(1,2-Dicarboxyethyl)-AMP <=> AMP + Fumarate  (cytosol)
   Genes: (WP_003030781.1 or H922_RS07855) or (WP_003030781.1 or H922_RS07855)

2. adenylosuccinate lyase, EC 4.3.2.2
   (S)-2-[5-Amino-1-(5-phospho-D-ribosyl)imidazole-4-carboxamido]succinate <=> 5-Amino-1-(5-Phospho-D-ribosyl)imidazole-4-carboxamide + Fumarate  (cytosol)
   Genes: (WP_003030781.1 or H922_RS07855) or (WP_003030781.1 or H922_RS07855)

3. Phosphoribosylaminoimidazolecarboxamide Formyltransferase, EC 2.1.2.3
   10-Formyltetrahydrofolate + 5-Amino-1-(5-Phospho-D-ribosyl)imidazole-4-carboxamide <=> 5-Formamido-1-(5-phospho-D-ribosyl)imidazole-4-carboxamide + 5,6,7,8-Tetrahydrofolate  (cytosol)
   Genes: 1297584.3.3768_12.peg

4. IMP Cyclohydrolase, EC 2.1.2.3, 3.5.4.10
   H2O + IMP <=> 5-Formamido-1-(5-phospho-D-ribosyl)imidazole-4-carboxamide  (cytosol)
   Genes: 1297584.3.3768_12.peg

5. Glutamine Phosphoribosyldiphosphate Amidotransferase, EC 2.4.2.14
   L-glutamine + H2O + 5-Phospho-alpha-D-ribose 1-diphosphate => L-glutamate + Diphosphate + 5-Phospho-beta-D-ribosylamine  (cytosol)
   Genes: 1297584.3.2465.peg

6. phosphoribosylglycinamide synthetase, EC 6.3.4.13
   ATP + Glycine + 5-Phospho-beta-D-ribosylamine => ADP + N1-(5-Phospho-D-ribosyl)glycinamide + H+ + phosphate  (cytosol)
   Genes: 1297584.3.3769.peg

7. phosphoribosylglycinamide formyltransferase, irreversible, EC 2.1.2.2
   10-Formyltetrahydrofolate + N1-(5-Phospho-D-ribosyl)glycinamide => N2-Formyl-N1-(5-phospho-D-ribosyl)glycinamide + H+ + 5,6,7,8-Tetrahydrofolate  (cytosol)
   Genes: 1297584.3.4081_4.peg or 1297584.3.4780_3.peg

8. Phosphoribosylformylglycinamidine Synthase, EC 6.3.5.3
   ATP + N2-Formyl-N1-(5-phospho-D-ribosyl)glycinamide + L-glutamine + H2O => ADP + 2-(Formamido)-N1-(5-phospho-D-ribosyl)acetamidine + L-glutamate + H+ + phosphate  (cytosol)
   Genes: 1297584.3.4665_5_6.peg or 1297584.3.4665_5_6.peg

9. phosphoribosylaminoimidazole synthase, EC 6.3.3.1
   ATP + 2-(Formamido)-N1-(5-phospho-D-ribosyl)acetamidine => ADP + 5-amino-1-(5-phospho-D-ribosyl)imidazole + 2 H+ + phosphate  (cytosol)
   Genes: 1297584.3.4781_8.peg

10. Phosphoribosylaminoimidazole carboxylase, EC 4.1.1.21
   5-amino-1-(5-phospho-D-ribosyl)imidazole + ATP + Bicarbonate => 5-amino-1-(5-phospho-D-ribosyl)imidazole-4-carboxylate + ADP + H+ + phosphate  (cytosol)
   Genes: 1297584.3.986_9.peg or 1297584.3.987_22.peg

11. phosphoribosylaminoimidazolesuccinocarboxamide synthase, EC 6.3.2.6
   5-amino-1-(5-phospho-D-ribosyl)imidazole-4-carboxylate + L-aspartate + ATP => (S)-2-[5-Amino-1-(5-phospho-D-ribosyl)imidazole-4-carboxamido]succinate + ADP + H+ + phosphate  (cytosol)
   Genes: 1297584.3.4797_10.peg

12. GAR transformylase-T, EC 2.1.2.-
   ATP + Formate + N1-(5-Phospho-D-ribosyl)glycinamide => ADP + N2-Formyl-N1-(5-phospho-D-ribosyl)glycinamide + H+ + phosphate  (cytosol)
   Genes: H922_RS03790 or WP_003034904.1

13. Insosine Kinase, EC 2.7.1.73
   ATP + Inosine => ADP + H+ + IMP  (cytosol)
   Genes: H922_RS19005

Genes: WP_003030781.1, H922_RS07855, 1297584.3.3768_12.peg, 1297584.3.986_9.peg, 1297584.3.987_22.peg, 1297584.3.4081_4.peg, 1297584.3.4780_3.peg, H922_RS03790, WP_003034904.1, 1297584.3.2465.peg, H922_RS19005, 1297584.3.3769.peg, 1297584.3.4781_8.peg, 1297584.3.4797_10.peg, 1297584.3.4665_5_6.peg

Subsystem: Purine synthesis